Membrane Lipid Metabolism in Escherichia coli str. K-12 substr. MG1655
Subsystem of EX_glcr_e10.0-EX_leu__L_e10.0Context_Model (extrevaro/e-merlin), a genome-scale metabolic model of Escherichia coli str. K-12 substr. MG1655. It holds 36 reactions and 12 genes.
The model file names no subsystems; reactions are grouped by the subsystem or pathway that their identifiers have in BiGG, VMH, KEGG or MetaCyc, so a group may be only a fragment of its pathway.

- 3-Oxooctadecanoyl-CoA + CoA ⇌ Acetyl-CoA + Palmitoyl-CoA (n-C16:0CoA) in the cytosol. Acetyl-CoA acyltransferase (hexadecanoyl-CoA), (r), encoded by fadI or fadA.
- 2 Acetyl-CoA ⇌ Acetoacetyl-CoA + CoA in the cytosol. Acetyl-CoA C-acetyltransferase (EC 2.3.1.9), encoded by atoB or fadI or fadA.
- Acetoacetyl-CoA + H+ + NADH ⇌ (S)-3-Hydroxybutanoyl-CoA + NAD+ in the cytosol. 3-hydroxyacyl-CoA dehydrogenase (acetoacetyl-CoA) (EC 1.1.1.35), encoded by fadJ or fadB.
- (S)-3-Hydroxybutanoyl-CoA ⇌ Crotonoyl-CoA + H2O in the cytosol. 3-hydroxyacyl-CoA dehydratase (3-hydroxybutanoyl-CoA) (EC 4.2.1.150, 4.2.1.17, 4.2.1.55), encoded by fadJ or fadB.
- Butanoyl-CoA + FAD ⇌ Crotonoyl-CoA + FADH2 in the cytosol. Acyl-CoA dehydrogenase (butanoyl-CoA) (EC 1.3.3.6, 1.3.8.1, 1.3.8.7), encoded by fadE.
- Acetyl-CoA + Butanoyl-CoA ⇌ 3-Oxohexanoyl-CoA + CoA in the cytosol. Acetyl-CoA C-acyltransferase (butanoyl-CoA) (r) (EC 2.3.1.16, 2.3.1.9), encoded by fadI or fadA.
- 3-Oxohexanoyl-CoA + H+ + NADH ⇌ (S)-3-Hydroxyhexanoyl-CoA + NAD+ in the cytosol. 3-hydroxyacyl-CoA dehydrogenase (3-oxohexanoyl-CoA) (EC 1.1.1.211, 1.1.1.35), encoded by fadJ or fadB.
- (S)-3-Hydroxyhexanoyl-CoA ⇌ H2O + Trans-Hex-2-enoyl-CoA in the cytosol. 3-hydroxyacyl-CoA dehydratase (3-hydroxyhexanoyl-CoA) (EC 4.2.1.17, 4.2.1.74), encoded by fadJ or fadB.
- FAD + Hexanoyl-CoA (n-C6:0CoA) ⇌ FADH2 + Trans-Hex-2-enoyl-CoA in the cytosol. Acyl-CoA dehydrogenase (hexanoyl-CoA) (EC 1.3.99.3), encoded by fadE.
- Acetyl-CoA + Hexanoyl-CoA (n-C6:0CoA) ⇌ 3-Oxooctanoyl-CoA + CoA in the cytosol. Acetyl-CoA C-acyltransferase (hexanoyl-CoA) (r) (EC 2.3.1.9), encoded by fadI or fadA.
- 3-Oxooctanoyl-CoA + H+ + NADH ⇌ (S)-3-Hydroxyoctanoyl-CoA + NAD+ in the cytosol. 3-hydroxyacyl-CoA dehydrogenase (3-oxooctanoyl-CoA) (EC 1.1.1.211, 1.1.1.35), encoded by fadJ or fadB.
- (S)-3-Hydroxyoctanoyl-CoA ⇌ H2O + Trans-Oct-2-enoyl-CoA in the cytosol. 3-hydroxyacyl-CoA dehydratase (3-hydroxyoctanoyl-CoA) (EC 4.2.1.17, 4.2.1.74), encoded by fadJ or fadB.
- FAD + Octanoyl-CoA (n-C8:0CoA) ⇌ FADH2 + Trans-Oct-2-enoyl-CoA in the cytosol. Acyl-CoA dehydrogenase (octanoyl-CoA) (EC 1.3.3.6, 1.3.8.7, 1.3.8.8), encoded by fadE.
- Acetyl-CoA + Octanoyl-CoA (n-C8:0CoA) ⇌ 3-Oxodecanoyl-CoA + CoA in the cytosol. Acetyl-CoA C-acyltransferase (octanoyl-CoA) (r) (EC 2.3.1.16, 2.3.1.9), encoded by fadI or fadA.
- 3-Oxodecanoyl-CoA + H+ + NADH ⇌ (S)-3-Hydroxydecanoyl-CoA + NAD+ in the cytosol. 3-hydroxyacyl-CoA dehydrogenase (3-oxodecanoyl-CoA) (EC 1.1.1.211, 1.1.1.35), encoded by fadJ or fadB.
- (S)-3-Hydroxydecanoyl-CoA ⇌ Trans-Dec-2-enoyl-CoA + H2O in the cytosol. 3-hydroxyacyl-CoA dehydratase (3-hydroxydecanoyl-CoA) (EC 4.2.1.17, 4.2.1.74), encoded by fadJ or fadB.
- Decanoyl-CoA (n-C10:0CoA) + FAD ⇌ Trans-Dec-2-enoyl-CoA + FADH2 in the cytosol. Acyl-CoA dehydrogenase (decanoyl-CoA) (EC 1.3.99.3), encoded by fadE.
- Acetyl-CoA + Decanoyl-CoA (n-C10:0CoA) ⇌ 3-Oxododecanoyl-CoA + CoA in the cytosol. Acetyl-CoA C-acyltransferase (decanoyl-CoA) (r) (EC 2.3.1.9), encoded by fadI or fadA.
- 3-Oxododecanoyl-CoA + H+ + NADH ⇌ (S)-3-Hydroxydodecanoyl-CoA + NAD+ in the cytosol. 3-hydroxyacyl-CoA dehydrogenase (3-oxododecanoyl-CoA) (EC 1.1.1.211, 1.1.1.35), encoded by fadJ or fadB.
- (S)-3-Hydroxydodecanoyl-CoA ⇌ Trans-Dodec-2-enoyl-CoA + H2O in the cytosol. 3-hydroxyacyl-CoA dehydratase (3-hydroxydodecanoyl-CoA) (EC 4.2.1.17, 4.2.1.74), encoded by fadJ or fadB.
- Dodecanoyl-CoA (n-C12:0CoA) + FAD ⇌ Trans-Dodec-2-enoyl-CoA + FADH2 in the cytosol. Acyl-CoA dehydrogenase (dodecanoyl-CoA) (EC 1.3.3.6, 1.3.8.7, 1.3.8.8), encoded by fadE.
- Acetyl-CoA + Dodecanoyl-CoA (n-C12:0CoA) ⇌ 3-Oxotetradecanoyl-CoA + CoA in the cytosol. Acetyl-CoA C-acyltransferase (dodecanoyl-CoA) (r) (EC 2.3.1.16, 2.3.1.9), encoded by fadI or fadA.
- 3-Oxotetradecanoyl-CoA + H+ + NADH ⇌ (S)-3-Hydroxytetradecanoyl-CoA + NAD+ in the cytosol. 3-hydroxyacyl-CoA dehydrogenase (3-oxotetradecanoyl-CoA) (EC 1.1.1.211, 1.1.1.35), encoded by fadJ or fadB.
- (S)-3-Hydroxytetradecanoyl-CoA ⇌ H2O + Trans-Tetradec-2-enoyl-CoA in the cytosol. 3-hydroxyacyl-CoA dehydratase (3-hydroxytetradecanoyl-CoA) (EC 4.2.1.17, 4.2.1.74), encoded by fadJ or fadB.
- FAD + Tetradecanoyl-CoA (n-C14:0CoA) ⇌ FADH2 + Trans-Tetradec-2-enoyl-CoA in the cytosol. Acyl-CoA dehydrogenase (tetradecanoyl-CoA) (EC 1.3.3.6, 1.3.8.7, 1.3.8.8), encoded by fadE.
- Tetradecenoyl-CoA (n-C14:1CoA) ⇌ Trans-Tetradec-2-enoyl-CoA in the cytosol. 3-cis-2-trans-enoyl-CoA isomerase (EC 5.3.3.8), encoded by fadB.
- Acetyl-CoA + Tetradecanoyl-CoA (n-C14:0CoA) ⇌ 3-Oxohexadecanoyl-CoA + CoA in the cytosol. Acetyl-CoA C-acyltransferase (tetradecanoyl-CoA) (r) (EC 2.3.1.155, 2.3.1.16, 2.3.1.9), encoded by fadI or fadA.
- 3-Oxohexadecanoyl-CoA + H+ + NADH ⇌ (S)-3-Hydroxyhexadecanoyl-CoA + NAD+ in the cytosol. 3-hydroxyacyl-CoA dehydrogenase (3-oxohexadecanoyl-CoA) (EC 1.1.1.211, 1.1.1.35), encoded by fadJ or fadB.
- (S)-3-Hydroxyhexadecanoyl-CoA ⇌ H2O + Trans-Hexadec-2-enoyl-CoA in the cytosol. 3-hydroxyacyl-CoA dehydratase (3-hydroxyhexadecanoyl-CoA) (EC 4.2.1.17, 4.2.1.74), encoded by fadJ or fadB.
- FAD + Palmitoyl-CoA (n-C16:0CoA) ⇌ FADH2 + Trans-Hexadec-2-enoyl-CoA in the cytosol. Acyl-CoA dehydrogenase (hexadecanoyl-CoA) (EC 1.3.3.6, 1.3.8.7, 1.3.8.8), encoded by fadE.
- Hexadecenoyl-CoA (n-C16:1CoA) ⇌ Trans-Hexadec-2-enoyl-CoA in the cytosol. 3-cis-2-trans-enoyl-CoA isomerase (EC 5.3.3.8), encoded by fadB.
- Acetyl-CoA + ATP C10H12N5O13P3 + Bicarbonate → ADP C10H12N5O10P2 + H+ + Malonyl CoA C24H33N7O19P3S + Phosphate in the cytosol. Acetyl-CoA carboxylase (EC 6.4.1.2), encoded by accA and accD and accB and accC.
- Acyl carrier protein + Malonyl CoA C24H33N7O19P3S ⇌ CoA + Malonyl-[acyl-carrier protein] in the cytosol. Malonyl-CoA-ACP transacylase (EC 2.3.1.-, 2.3.1.0, 2.3.1.39), encoded by fabD and acpP.
- Octadecenoyl-CoA (n-C18:1CoA) ⇌ Trans-Octadec-2-enoyl-CoA in the cytosol. 3-cis-2-trans-enoyl-CoA isomerase (EC 5.3.3.8), encoded by fadB.
- (S)-3-Hydroxyoctadecanoyl-CoA ⇌ H2O + Trans-Octadec-2-enoyl-CoA in the cytosol. 3-hydroxyacyl-CoA dehydratase (3-hydroxyoctadecanoyl-CoA) (EC 4.2.1.134, 4.2.1.17), encoded by fadJ or fadB.
- 3-Oxooctadecanoyl-CoA + H+ + NADH ⇌ (S)-3-Hydroxyoctadecanoyl-CoA + NAD+ in the cytosol. 3-hydroxyacyl-CoA dehydrogenase (3-oxooctadecanoyl-CoA), peroxisomal (EC 1.1.1.35), encoded by fadJ or fadB.

Genes: atoB, fadI, fadA, accA, accD, accB, accC, fadE, fadB, fadJ, fabD, acpP